Glycolysis in an organism or community that the file does not name
Subsystem of SRR9219934.asm1 (Gibbons-Lab/2021_microbiome_course_data), a genome-scale metabolic model of an organism or community that the file does not name. It holds 4 reactions and 3 genes.
The model file names no subsystems; reactions are grouped by the subsystem or pathway that their identifiers have in BiGG, VMH, KEGG or MetaCyc, so a group may be only a fragment of its pathway.

1. Dehydrogluconokinase (2DHGLCK), EC 2.7.1.13
   2-Dehydro-D-gluconate + ATP + 2 H+ → 6-Phospho-2-dehydro-D-gluconate + ADP  (cytosol)
   Genes: k141_73_87

2. Phosphogluconate 2 dehydrogenase (PGLCNDH), EC 1.1.1.43
   6-Phospho-2-dehydro-D-gluconate + NADPH ⇌ 6-Phospho-D-gluconate + 2 H+ + NADP+  (cytosol)
   Genes: k141_185_8

3. Gluconate 2 dehydrogenase  periplasm (GAD2ktpp)
   D-Gluconate [periplasm] + Ubiquinone-8 [cytosol] ⇌ 2-Dehydro-D-gluconate [periplasm] + Ubiquinol-8 [cytosol]

4. PDH2
   CoA + FMN C17H19N4O9P + H+ + Pyruvate → Acetyl-CoA + CO2 + Reduced FMN  (cytosol)
   Genes: k141_23_86